One subsystem of Methanobrevibacter_smithii_ATCC_35061_SEED_model (Waschina/gapseqEval), a genome-scale metabolic model of Methanobrevibacter smithii ATCC 35061: 4 reactions and 1 gene.
The model file names no subsystems; reactions are grouped by the subsystem or pathway that their identifiers have in BiGG, VMH, KEGG or MetaCyc, so a group may be only a fragment of its pathway.

1. sinapoyl aldehyde:NAD oxidoreductase, EC 1.2.1.68
   H2O + NAD + Sinapaldehyde <=> NADH + 2 H+ + Sinapate  (cytosol_0)
   Genes: fig|420247.28.peg.964

2. sinapoyl aldehyde:NADP oxidoreductase, EC 1.2.1.68
   H2O + NADP + Sinapaldehyde <=> NADPH + 2 H+ + Sinapate  (cytosol_0)
   Genes: fig|420247.28.peg.964

3. Coniferyl aldehyde:NAD oxidoreductase, EC 1.2.1.68
   H2O + NAD + Ferulaldehyde <=> NADH + 2 H+ + Ferulate  (cytosol_0)
   Genes: fig|420247.28.peg.964

4. Coniferyl aldehyde:NADP oxidoreductase, EC 1.2.1.68
   H2O + NADP + Ferulaldehyde <=> NADPH + 2 H+ + Ferulate  (cytosol_0)
   Genes: fig|420247.28.peg.964

Subsystem: Phenylpropanoid biosynthesis